One subsystem of Pseudomonas_aeruginosa_T63266_SEED_model (liaochen1988/Source_code_for_Pseudomonas_Metabolomics_Paper), a genome-scale metabolic model of Pseudomonas aeruginosa: 3 reactions and 6 genes.
The model file names no subsystems; reactions are grouped by the subsystem or pathway that their identifiers have in BiGG, VMH, KEGG or MetaCyc, so a group may be only a fragment of its pathway.

- NAD + 4-Hydroxy-5-phenyltetrahydro-1,3-oxazin-2-one <-> NADH + H+ + 5-Phenyl-1,3-oxazinane-2,4-dione in the cytosol_0. 4-hydroxy-5-phenyltetrahydro-1,3-oxazin-2-one:NAD+ oxidoreductase (EC 1.1.1.1), encoded by fig|287.6635.peg.5727 or fig|287.6635.peg.3249 or fig|287.6635.peg.5976 or fig|287.6635.peg.4125 or fig|287.6635.peg.2916 or fig|287.6635.peg.3117.
- NADH + H+ + Aldophosphamide <-> NAD + Alcophosphamide in the cytosol_0. alcophosphamide:NAD+ oxidoreductase (EC 1.1.1.1), encoded by fig|287.6635.peg.2916 or fig|287.6635.peg.3117 or fig|287.6635.peg.4125 or fig|287.6635.peg.5976 or fig|287.6635.peg.3249 or fig|287.6635.peg.5727.
- NAD + 2-Phenyl-1,3-propanediol monocarbamate <-> NADH + H+ + 3-Carbamoyl-2-phenylpropionaldehyde in the cytosol_0. 2-phenyl-1,3-propanediol monocarbamate:NAD+ oxidoreductase (EC 1.1.1.1), encoded by fig|287.6635.peg.5976 or fig|287.6635.peg.4125 or fig|287.6635.peg.3249 or fig|287.6635.peg.5727 or fig|287.6635.peg.2916 or fig|287.6635.peg.3117.

Genes: fig|287.6635.peg.5727, fig|287.6635.peg.3249, fig|287.6635.peg.5976, fig|287.6635.peg.4125, fig|287.6635.peg.2916, fig|287.6635.peg.3117

Subsystem: Drug metabolism - cytochrome P450